One subsystem of iCHO3K_cho_generic (LewisLabUCSD/iCHO3K), a genome-scale metabolic model of an organism or community that the file does not name: 46 reactions and 57 genes.

- h2o + NADH -> (R)-Nadhx(2-) in the mitochondrion. glyceraldehyde-3-phosphate dehydrogenase (NADH Repair), encoded by 100736557.
- (R)-Nadhx(2-) -> (6s)-6-beta-hydroxy-1,4,5,6-tetrahydronicotinamide-adenine dinucleotide in the mitochondrion. NAD(P)h_x epimerase, encoded by 100762326.
- atp c10h12n5o13p3 + (6s)-6-beta-hydroxy-1,4,5,6-tetrahydronicotinamide-adenine dinucleotide -> H+ + NADH + adp c10h12n5o10p2 + phosphate in the mitochondrion. NAD(P)h_x dehydratase, encoded by 100767494.
- h2o + NADPH -> (R)-Nadphx in the mitochondrion. glyceraldehyde-3-phosphate dehydrogenase (NADPH Repair), encoded by 100736557.
- (R)-Nadphx -> (S)-Nadphx in the mitochondrion. NAD(P)h_x epimerase, encoded by 100762326.
- atp c10h12n5o13p3 + (S)-Nadphx -> H+ + NADPH + adp c10h12n5o10p2 + phosphate in the mitochondrion. NAD(P)h_x dehydratase, encoded by 100767494.
- NAD+ + atp c10h12n5o13p3 -> H+ + NADP+ + adp c10h12n5o10p2 in the mitochondrion. NAD kinase, mitochondrial (EC 2.7.1.23), encoded by 100773611.
- NAD+ + dgtp c10h12n5o13p3 <-> H+ + NADP+ + dgdp c10h12n5o10p2 in the cytosol. BiGGRxn81, encoded by 100773611.
- h2o [mitochondrion] + NAD+ [mitochondrion] <-> H+ [mitochondrion] + adpribose c15h21n5o14p2 [cytosol] + nicotinamide [mitochondrion]. BiGGRxn71, encoded by 100756695 or 100757186 or 100762304 or 100763298 or 100766923 or 100767069 or 100768923 or 100769622.
- h2o + NADP+ <-> NAD+ + phosphate in the mitochondrion. BiGGRxn72, encoded by 100752292 or 100753756 or 100758638 or 100758995 or 100759373 or 100760822 or 100763030 or 100772123 or 103162885 or 107977536 or 107977589.
- H+ + NADP+ + 2 reduced <-> NADPH + 2 oxidized in the cytosol. Ferredoxin---NADP+ reductase (EC 1.18.1.2), encoded by 100751853 or 100773278.
- h2o + NADP+ -> NAD+ + phosphate in the cytosol. Acid Phosphatase, encoded by 100766002 or 100763644.
- n(omega)-(adenosine-5'-diphosphate-d-ribosyl)-l-arginine -> H+ + protein-l-arginine + adpribose c15h21n5o14p2 in the cytosol. NAD+:Protein-L-Arginine ADP-D-Ribosyltransferase, encoded by 100760117 or 100757103 or 100759929 or 100759641.
- NAD+ + protein-l-arginine -> H+ + protein-omega-n-(adenosine-5'-diphosphate-d-ribosyl)-l-arginine + nicotinamide in the cytosol. NAD+:Protein-L-Arginine ADP-D-Ribosyltransferase, encoded by 100760117 or 100757103 or 100759929 or 100759641.
- H+ + 5-phospho-alpha-d-ribose 1-diphosphate + nicotinamide -> diphosphate + nmn c11h14n2o8p in the cytosol. NMN synthetase (EC 2.4.2.12), encoded by 100767492.
- h2o + nmn c11h14n2o8p -> phosphate + n ribosylnicotinamide c11h15n2o5 in the cytosol. 5-Nucleotidase (dTMP) (EC 3.1.3.35, 3.1.3.5, 3.1.3.89), no gene assigned.
- phosphate + n ribosylnicotinamide c11h15n2o5 <-> H+ + alpha-d-ribose 1-phosphate + nicotinamide in the cytosol. purine-nucleoside phosphorylase (EC 2.4.2, 2.4.2.1), encoded by 100757729.
- s-adenosyl-l-methionine + nicotinamide -> s-adenosyl-l-homocysteine + 1 methylnicotinamide c7h9n2o in the cytosol. Nicotinamide N-methyltransferase (EC 2.1.1.1), encoded by 100767696.
- h2o + o2 + 1 methylnicotinamide c7h9n2o -> H+ + hydrogen peroxide + n1-methyl-4-pyridone-5-carboxamide in the cytosol. Aldehyde:Oxygen Oxidoreductase, encoded by 113830655.
- h2o + o2 + 1 methylnicotinamide c7h9n2o -> H+ + hydrogen peroxide + n1-methyl-2-pyridone-5-carboxamide in the cytosol. Aldehyde:Oxygen Oxidoreductase, encoded by 113830655.
- H+ + alpha-d-ribose 1-phosphate + nicotinate -> phosphate + nicotinate d-ribonucleoside in the cytosol. nucleotide phosphatase (EC 2.4.2.1), encoded by 100757729.
- atp c10h12n5o13p3 + nicotinate d-ribonucleoside -> H+ + adp c10h12n5o10p2 + nicotinate d-ribonucleotide in the cytosol. Nicotinate D-Ribonucleoside Kinase (EC 2.7.1.173), no gene assigned.
- atp c10h12n5o13p3 + h2o + 5-phospho-alpha-d-ribose 1-diphosphate + nicotinate <-> diphosphate + phosphate + adp c10h12n5o10p2 + nicotinate d-ribonucleotide in the cytosol. nicotinate phosphoribosyltransferase, encoded by 100756372.
- atp c10h12n5o13p3 + H+ + nicotinate d-ribonucleotide -> diphosphate + deamino-nad+ in the cytosol. Nicotinate-Nucleotide Adenylyltransferase (EC 2.7.7.1, 2.7.7.18), encoded by 103160971 or 100761270 or 100761270 or 100771233.
- h2o + deamino-nad+ -> amp c10h12n5o7p + 2 H+ + nicotinate d-ribonucleotide in the cytosol. Deamino-NAD+ nucleotidohydrolase Nicotinate and nicotinamide metabolism EC:3.6.1.9 (EC 3.6.1.22), encoded by 100750518 or 100751104.
- h2o + nicotinate d-ribonucleotide -> phosphate + nicotinate d-ribonucleoside in the cytosol. Nicotinate D-Ribonucleotide Phosphohydrolase (EC 3.1.3.-, 3.1.3.5), encoded by 100759374 or 100765193 or 100772070 or 100757075 or 100755966 or 100768928.
- diphosphate + nicotinate d-ribonucleotide <-> H+ + 5-phospho-alpha-d-ribose 1-diphosphate + nicotinate in the cytosol. Nicotinate D-Ribonucleotide:Pyrophosphate Phosphoribosyltransferase, encoded by 100756372 or 100755205.
- 2 H+ + 5-phospho-alpha-d-ribose 1-diphosphate + quinolinic acid -> diphosphate + co2 + nicotinate d-ribonucleotide in the cytosol. nicotinate-nucleotide diphosphorylase (carboxylating) (EC 2.4.2.19), encoded by 100755205.
- atp c10h12n5o13p3 + ammonium + deamino-nad+ -> amp c10h12n5o7p + H+ + diphosphate + NAD+ in the cytosol. Deamido-NAD+:Ammonia Ligase (AMP-Forming), encoded by 100771407.
- atp c10h12n5o13p3 + h2o + l-glutamine + deamino-nad+ -> amp c10h12n5o7p + H+ + diphosphate + l-glutamate(1-) + NAD+ in the cytosol. NAD synthase (glutamine-hydrolysing) (EC 6.3.5.1), encoded by 100771407.
- atp c10h12n5o13p3 + n ribosylnicotinamide c11h15n2o5 -> H+ + adp c10h12n5o10p2 + nmn c11h14n2o8p in the cytosol. ribosylnicotinamide kinase (EC 2.7.1.22), encoded by 100751894 or 100773335.
- atp c10h12n5o13p3 + H+ + nmn c11h14n2o8p <-> diphosphate + NAD+ in the cytosol. Nicotinamide-Nucleotide Adenylyltransferase, encoded by 103160971 or 100761270 or 100761270.
- h2o + nmn c11h14n2o8p -> ammonium + nicotinate d-ribonucleotide in the cytosol. Nicotinamide-D-ribonucleotide amidohydrolase Nicotinate and nicotinamide metabolism EC:3.5.1.42, no gene assigned.
- h2o + NAD+ -> amp c10h12n5o7p + 2 H+ + nmn c11h14n2o8p in the cytosol. NAD+ Diphosphatase (EC 3.6.1.22, 3.6.1.9), encoded by 100751938.
- atp c10h12n5o13p3 + NAD+ -> H+ + NADP+ + adp c10h12n5o10p2 in the cytosol. NAD kinase (EC 2.7.1.23), encoded by 100755696.
- h2o + NAD+ -> H+ + adpribose c15h21n5o14p2 + nicotinamide in the cytosol. NAD nucleosidase (EC 3.2.2.5, 3.2.2.6, 3.5.1.-), no gene assigned.
- h2o + NAD+ -> H+ + adpribose c15h21n5o14p2 + nicotinamide in the extracellular space. NAD nucleosidase,extracellular (EC 3.2.2.5, 3.2.2.6, 3.5.1.-), encoded by 100773187 or 100773468.
- h2o + NADP+ -> H+ + adpribose 2'-phosphate + nicotinamide in the cytosol. NADP nucleosidase (EC 3.2.2.6), encoded by 100773187 or 100773468.
- h2o + NADP+ -> H+ + nicotinamide + adpribose 2'-phosphate in the extracellular space. NADP nucleosidase,extracellular (EC 3.2.2.6), encoded by 100773187 or 100773468.
- H+ + atp c10h12n5o13p3 + nmn c11h14n2o8p -> NAD+ + diphosphate in the mitochondrion. Nicotinamide-Nucleotide Adenylyltransferase, Mitochondrial (EC 2.7.7.1, 2.7.7.18), encoded by 103160971.
- H+ + 5-phospho-alpha-d-ribose 1-diphosphate + nicotinamide -> diphosphate + nmn c11h14n2o8p in the nucleus. NMN synthetase, nuclear (EC 2.4.2.12), encoded by 100767492.
- H+ + atp c10h12n5o13p3 + nmn c11h14n2o8p -> diphosphate + NAD+ in the nucleus. nicotinamide-nucleotide adenylyltransferase (EC 2.7.7.1, 2.7.7.18), encoded by 100771233 or 100761270.
- H+ + atp c10h12n5o13p3 + nicotinate d-ribonucleotide -> diphosphate + deamino-nad+ in the mitochondrion. Nicotinate-Nucleotide Adenylyltransferase, Mitochondrial (EC 2.7.7.1, 2.7.7.18), encoded by 103160971.
- H+ + atp c10h12n5o13p3 + nicotinate d-ribonucleotide -> diphosphate + deamino-nad+ in the nucleus. nicotinate-nucleotide adenylyltransferase (EC 2.7.7.1, 2.7.7.18), encoded by 100771233.
- atp c10h12n5o13p3 + deamino-nad+ + ammonium -> H+ + diphosphate + NAD+ + amp c10h12n5o7p in the nucleus. Deamido-NAD+:Ammonia Ligase (AMP-Forming), encoded by 100771407.
- H+ [cytosol] + NADH [mitochondrion] + NADP+ [mitochondrion] -> H+ [mitochondrion] + NAD+ [mitochondrion] + NADPH [mitochondrion]. NAD(P) transhydrogenase (EC 1.6.1.2, 1.6.1.5), encoded by 100764271 or 100766566.

Subsystem: NAD METABOLISM